Pantothenate and CoA biosynthesis in an organism or community that the file does not name
Subsystem of Microcystis_SEED_model (TZhang-ui/cyanobacteria-thermal-boundaries), a genome-scale metabolic model of an organism or community that the file does not name. It holds 10 reactions and 7 genes.
The model file names no subsystems; reactions are grouped by the subsystem or pathway that their identifiers have in BiGG, VMH, KEGG or MetaCyc, so a group may be only a fragment of its pathway.

1. ATP:pantothenate 4'-phosphotransferase (rxn12510_c0), EC 2.7.1.33
   ATP + PAN <=> ADP + H+ + 4-phosphopantothenate  (cytosol_0)
   Genes: O53_2507

2. 4 Phosphopantothenate L cysteine ligase (rxn09177_c0), EC 6.3.2.5
   CTP + L-Cysteine + 4-phosphopantothenate => PPi + CMP + 2 H+ + (R)-4'-Phosphopantothenoyl-L-cysteine  (cytosol_0)
   Genes: O53_2159

3. N-[(R)-4'-Phosphopantothenoyl]-L-cysteine carboxy-lyase (rxn02341_c0), EC 4.1.1.36
   H+ + (R)-4'-Phosphopantothenoyl-L-cysteine => CO2 + Phosphopantetheine  (cytosol_0)
   Genes: O53_2159 and O53_2159

4. ATP:pantetheine-4'-phosphate adenylyltransferase (rxn02175_c0), EC 2.7.7.3
   ATP + Phosphopantetheine <=> PPi + Dephospho-CoA  (cytosol_0)
   Genes: O53_5049

5. ATP:dephospho-CoA 3'-phosphotransferase (rxn00100_c0), EC 2.7.1.24
   ATP + Dephospho-CoA => ADP + CoA + H+  (cytosol_0)
   Genes: O53_5088

6. 4 Phosphopantothenate L cysteine ligase (rxn12512_c0), EC 6.3.2.5, 6.3.2.51
   ATP + L-Cysteine + 4-phosphopantothenate => PPi + AMP + 2 H+ + (R)-4'-Phosphopantothenoyl-L-cysteine  (cytosol_0)
   Genes: O53_2159

7. CoA:apo-[acyl-carrier-protein] pantetheinephosphotransferase (rxn06023_c0), EC 2.7.8.-, 2.7.8.7
   CoA + apo-ACP => ACP + Adenosine 3-5-bisphosphate  (cytosol_0)
   Genes: unknown gene

8. 2,3-Dihydroxy-3-methylbutanoate:NADP+ oxidoreductase (isomerizing) (rxn02186_c0), EC 1.1.1.86
   H+ + NADPH + ALCTT => NADP + 2,3-Dihydroxy-isovalerate  (cytosol_0)
   Genes: unknown gene

9. 2,3-Dihydroxy-3-methylbutanoate hydro-lyase (rxn00898_c0), EC 4.2.1.9
   2,3-Dihydroxy-isovalerate => H2O + 3-Methyl-2-oxobutanoate  (cytosol_0)
   Genes: O53_1649

10. 5 10 Methylenetetrahydrofolate 3 methyl 2 oxobutanoate hydroxymethyltransferase (rxn00912_c0), EC 2.1.2.11
   H2O + 3-Methyl-2-oxobutanoate + 5-10-Methylenetetrahydrofolate <=> Tetrahydrofolate + 2-Dehydropantoate  (cytosol_0)
   Genes: O53_1440 or O53_5135